Pathway: Biosynthesis of secondary metabolites - Magnetospirillum sp. ME-1 (part 1 of 2)
KEGG pathway magn01110
Organism: Magnetospirillum sp. ME-1 (Prokaryotes > Bacteria > Alphaproteobacteria > Magnetospirillum)
The steps and any description are KEGG's general ones. This genome's genes are matched to them by orthology.
Class: Pathway map

## Valine/isoleucine biosynthesis, pyruvate => valine / 2-oxobutanoate => isoleucine (module M00019, complete in this genome)
(1) Pyruvate <=> (S)-2-Acetolactate. (S)-2-Acetolactate + CO2 <=> 2 Pyruvate (R00226, EC 2.2.1.6). Catalysed by acetolactate synthase I/II/III large subunit: WV31_00935, WV31_06710; acetolactate synthase I/III small subunit: WV31_00940.
(2) (S)-2-Acetolactate <=> 3-Hydroxy-3-methyl-2-oxobutanoic acid (R05071, EC 1.1.1.86). Catalysed by ketol-acid reductoisomerase: WV31_00945.
(3) 3-Hydroxy-3-methyl-2-oxobutanoic acid <=> (R)-2,3-Dihydroxy-3-methylbutanoate. (R)-2,3-Dihydroxy-3-methylbutanoate + NADP+ <=> 3-Hydroxy-3-methyl-2-oxobutanoic acid + NADPH + H+ (R04440, EC 1.1.1.86). Catalysed by ketol-acid reductoisomerase: WV31_00945.
  Alternative to steps 2-3: (S)-2-Acetolactate => (R)-2,3-Dihydroxy-3-methylbutanoate. (R)-2,3-Dihydroxy-3-methylbutanoate + NADP+ <=> (S)-2-Acetolactate + NADPH + H+ (R04439, EC 1.1.1.86). Catalysed by ketol-acid reductoisomerase: WV31_00945.
(4) (R)-2,3-Dihydroxy-3-methylbutanoate <=> 3-Methyl-2-oxobutanoic acid. (R)-2,3-Dihydroxy-3-methylbutanoate <=> 3-Methyl-2-oxobutanoic acid + H2O (R04441, EC 4.2.1.9). Catalysed by dihydroxy-acid dehydratase: WV31_06780.
(5) 3-Methyl-2-oxobutanoic acid <=> L-Valine. L-Valine + 2-Oxoglutarate <=> 3-Methyl-2-oxobutanoic acid + L-Glutamate (R01214, EC 2.6.1.42). Catalysed by branched-chain amino acid aminotransferase: WV31_03050.
(6) New starting compound: 2-Oxobutanoate <=> (S)-2-Aceto-2-hydroxybutanoate. Pyruvate + 2-Oxobutanoate <=> (S)-2-Aceto-2-hydroxybutanoate + CO2 (R08648, EC 2.2.1.6). Catalysed by acetolactate synthase I/II/III large subunit: WV31_00935, WV31_06710; acetolactate synthase I/III small subunit: WV31_00940.
(7) (S)-2-Aceto-2-hydroxybutanoate <=> (R)-3-Hydroxy-3-methyl-2-oxopentanoate (R05069, EC 1.1.1.86). Catalysed by ketol-acid reductoisomerase: WV31_00945.
(8) (R)-3-Hydroxy-3-methyl-2-oxopentanoate <=> (R)-2,3-Dihydroxy-3-methylpentanoate. (R)-2,3-Dihydroxy-3-methylpentanoate + NADP+ <=> (R)-3-Hydroxy-3-methyl-2-oxopentanoate + NADPH + H+ (R05068, EC 1.1.1.86). Catalysed by ketol-acid reductoisomerase: WV31_00945.
(9) (R)-2,3-Dihydroxy-3-methylpentanoate <=> (S)-3-Methyl-2-oxopentanoic acid. (R)-2,3-Dihydroxy-3-methylpentanoate <=> (S)-3-Methyl-2-oxopentanoic acid + H2O (R05070, EC 4.2.1.9). Catalysed by dihydroxy-acid dehydratase: WV31_06780.
(10) (S)-3-Methyl-2-oxopentanoic acid <=> L-Isoleucine. L-Isoleucine + 2-Oxoglutarate <=> (S)-3-Methyl-2-oxopentanoic acid + L-Glutamate (R02199, EC 2.6.1.42). Catalysed by branched-chain amino acid aminotransferase: WV31_03050.

## Histidine biosynthesis, PRPP => histidine (module M00026, complete in this genome)
(1) 5-Phospho-alpha-D-ribose 1-diphosphate <=> 1-(5-Phospho-D-ribosyl)-ATP. 1-(5-Phospho-D-ribosyl)-ATP + Diphosphate <=> ATP + 5-Phospho-alpha-D-ribose 1-diphosphate (R01071, EC 2.4.2.17). Catalysed by ATP phosphoribosyltransferase: WV31_00130; ATP phosphoribosyltransferase regulatory subunit: WV31_05305.
(2) 1-(5-Phospho-D-ribosyl)-ATP <=> Phosphoribosyl-AMP. 1-(5-Phospho-D-ribosyl)-ATP + H2O <=> Phosphoribosyl-AMP + Diphosphate (R04035, EC 3.6.1.31). Catalysed by phosphoribosyl-ATP pyrophosphohydrolase: WV31_12380.
(3) Phosphoribosyl-AMP <=> 5-(5-Phospho-D-ribosylaminoformimino)-1-(5-phosphoribosyl)-imidazole-4-carboxamide. Phosphoribosyl-AMP + H2O <=> 5-(5-Phospho-D-ribosylaminoformimino)-1-(5-phosphoribosyl)-imidazole-4-carboxamide (R04037, EC 3.5.4.19). Catalysed by phosphoribosyl-AMP cyclohydrolase: WV31_06555.
(4) 5-(5-Phospho-D-ribosylaminoformimino)-1-(5-phosphoribosyl)-imidazole-4-carboxamide <=> N-(5'-Phospho-D-1'-ribulosylformimino)-5-amino-1-(5''-phospho-D-ribosyl)-4-imidazolecarboxamide (R04640, EC 5.3.1.16). Catalysed by phosphoribosylformimino-5-aminoimidazole carboxamide ribotide isomerase: WV31_12390.
(5) N-(5'-Phospho-D-1'-ribulosylformimino)-5-amino-1-(5''-phospho-D-ribosyl)-4-imidazolecarboxamide <=> D-erythro-1-(Imidazol-4-yl)glycerol 3-phosphate. N-(5'-Phospho-D-1'-ribulosylformimino)-5-amino-1-(5''-phospho-D-ribosyl)-4-imidazolecarboxamide + L-Glutamine <=> D-erythro-1-(Imidazol-4-yl)glycerol 3-phosphate + 1-(5'-Phosphoribosyl)-5-amino-4-imidazolecarboxamide + L-Glutamate (R04558, EC 4.3.2.10). Catalysed by imidazole glycerol-phosphate synthase subunit HisF: WV31_12385; imidazole glycerol-phosphate synthase subunit HisH: WV31_12395.
(6) D-erythro-1-(Imidazol-4-yl)glycerol 3-phosphate <=> 3-(Imidazol-4-yl)-2-oxopropyl phosphate. D-erythro-1-(Imidazol-4-yl)glycerol 3-phosphate <=> 3-(Imidazol-4-yl)-2-oxopropyl phosphate + H2O (R03457, EC 4.2.1.19). Catalysed by imidazoleglycerol-phosphate dehydratase: WV31_12400.
(7) 3-(Imidazol-4-yl)-2-oxopropyl phosphate <=> L-Histidinol phosphate. L-Histidinol phosphate + 2-Oxoglutarate <=> 3-(Imidazol-4-yl)-2-oxopropyl phosphate + L-Glutamate (R03243, EC 2.6.1.9). Catalysed by histidinol-phosphate aminotransferase: WV31_14990.
(8) L-Histidinol phosphate <=> L-Histidinol. L-Histidinol phosphate + H2O <=> L-Histidinol + Orthophosphate (R03013, EC 3.1.3.15). Catalysed by histidinol-phosphatase: WV31_04510.
(9) L-Histidinol <=> L-Histidinal. L-Histidinol + NAD+ <=> L-Histidinal + NADH + H+ (R03012, EC 1.1.1.23). Catalysed by histidinol dehydrogenase: WV31_00125.
(10) L-Histidinal <=> L-Histidine. L-Histidinal + H2O + NAD+ <=> L-Histidine + NADH + H+ (R01163, EC 1.1.1.23). Catalysed by histidinol dehydrogenase: WV31_00125.

## Shikimate pathway, phosphoenolpyruvate + erythrose-4P => chorismate (module M00022, complete in this genome)
(1) Phosphoenolpyruvate + D-Erythrose 4-phosphate <=> 2-Dehydro-3-deoxy-D-arabino-heptonate 7-phosphate. Phosphoenolpyruvate + D-Erythrose 4-phosphate + H2O <=> 2-Dehydro-3-deoxy-D-arabino-heptonate 7-phosphate + Orthophosphate (R01826, EC 2.5.1.54). Catalysed by 3-deoxy-7-phosphoheptulonate synthase: WV31_17040.
(2) 2-Dehydro-3-deoxy-D-arabino-heptonate 7-phosphate <=> 3-Dehydroquinate. 2-Dehydro-3-deoxy-D-arabino-heptonate 7-phosphate <=> 3-Dehydroquinate + Orthophosphate (R03083, EC 4.2.3.4). Catalysed by 3-dehydroquinate synthase: WV31_15230.
(3) 3-Dehydroquinate <=> 3-Dehydroshikimate. 3-Dehydroquinate <=> 3-Dehydroshikimate + H2O (R03084, EC 4.2.1.10). Catalysed by 3-dehydroquinate dehydratase II: WV31_05750.
(4) 3-Dehydroshikimate <=> Shikimate. Shikimate + NADP+ <=> 3-Dehydroshikimate + NADPH + H+ (R02413, EC 1.1.1.25). Catalysed by shikimate dehydrogenase: WV31_12490.
(5) Shikimate <=> Shikimate 3-phosphate. ATP + Shikimate <=> ADP + Shikimate 3-phosphate (R02412, EC 2.7.1.71). Catalysed by shikimate kinase: WV31_15225.
(6) Shikimate 3-phosphate <=> 5-O-(1-Carboxyvinyl)-3-phosphoshikimate. Phosphoenolpyruvate + Shikimate 3-phosphate <=> Orthophosphate + 5-O-(1-Carboxyvinyl)-3-phosphoshikimate (R03460, EC 2.5.1.19). Catalysed by 3-phosphoshikimate 1-carboxyvinyltransferase: WV31_11340.
(7) 5-O-(1-Carboxyvinyl)-3-phosphoshikimate <=> Chorismate. 5-O-(1-Carboxyvinyl)-3-phosphoshikimate <=> Chorismate + Orthophosphate (R01714, EC 4.2.3.5). Catalysed by chorismate synthase: WV31_20490.

## Tryptophan biosynthesis, chorismate => tryptophan (module M00023, complete in this genome)
(1) Chorismate <=> Anthranilate. Chorismate + Ammonia <=> Anthranilate + Pyruvate + H2O (R00985, EC 4.1.3.27). Catalysed by anthranilate synthase component I: WV31_09125; anthranilate synthase component II: WV31_19575. Alternatively: Chorismate + L-Glutamine <=> Anthranilate + Pyruvate + L-Glutamate (R00986, EC 4.1.3.27). Catalysed by anthranilate synthase component I: WV31_09125; anthranilate synthase component II: WV31_19575.
(2) Anthranilate <=> N-(5-Phospho-D-ribosyl)anthranilate. N-(5-Phospho-D-ribosyl)anthranilate + Diphosphate <=> Anthranilate + 5-Phospho-alpha-D-ribose 1-diphosphate (R01073, EC 2.4.2.18). Catalysed by anthranilate phosphoribosyltransferase: WV31_19580.
(3) N-(5-Phospho-D-ribosyl)anthranilate <=> 1-(2-Carboxyphenylamino)-1-deoxy-D-ribulose 5-phosphate (R03509, EC 5.3.1.24). Catalysed by phosphoribosylanthranilate isomerase: WV31_14685.
(4) 1-(2-Carboxyphenylamino)-1-deoxy-D-ribulose 5-phosphate <=> Indoleglycerol phosphate. 1-(2-Carboxyphenylamino)-1-deoxy-D-ribulose 5-phosphate <=> Indoleglycerol phosphate + CO2 + H2O (R03508, EC 4.1.1.48). Catalysed by indole-3-glycerol phosphate synthase: WV31_19585.
(5) Indoleglycerol phosphate <=> L-Tryptophan. L-Serine + Indoleglycerol phosphate <=> L-Tryptophan + D-Glyceraldehyde 3-phosphate + H2O (R02722, EC 4.2.1.20). Catalysed by tryptophan synthase alpha chain: WV31_14635; tryptophan synthase beta chain: WV31_14640; tryptophan synthase beta chain: WV31_09250.

## Threonine biosynthesis, aspartate => homoserine => threonine (module M00018, complete in this genome)
(1) L-Aspartate <=> 4-Phospho-L-aspartate. ATP + L-Aspartate <=> ADP + 4-Phospho-L-aspartate (R00480, EC 2.7.2.4). Catalysed by aspartate kinase: WV31_20390.
(2) 4-Phospho-L-aspartate <=> L-Aspartate 4-semialdehyde. L-Aspartate 4-semialdehyde + Orthophosphate + NADP+ <=> 4-Phospho-L-aspartate + NADPH + H+ (R02291, EC 1.2.1.11). Catalysed by aspartate-semialdehyde dehydrogenase: WV31_03575.
(3) L-Aspartate 4-semialdehyde <=> L-Homoserine. L-Homoserine + NAD+ <=> L-Aspartate 4-semialdehyde + NADH + H+ (R01773, EC 1.1.1.3). Catalysed by homoserine dehydrogenase: WV31_16135. Alternatively: L-Homoserine + NADP+ <=> L-Aspartate 4-semialdehyde + NADPH + H+ (R01775, EC 1.1.1.3). Catalysed by homoserine dehydrogenase: WV31_16135.
(4) L-Homoserine <=> O-Phospho-L-homoserine. ATP + L-Homoserine <=> ADP + O-Phospho-L-homoserine (R01771, EC 2.7.1.39). Catalysed by homoserine kinase type II: WV31_01445.
(5) O-Phospho-L-homoserine <=> L-Threonine. O-Phospho-L-homoserine + H2O <=> L-Threonine + Orthophosphate (R01466, EC 4.2.3.1). Catalysed by threonine synthase: WV31_00400.

## Pantothenate biosynthesis, valine/L-aspartate => pantothenate (module M00119, complete in this genome)
(1) L-Valine <=> 3-Methyl-2-oxobutanoic acid. Reaction R01214 (WV31_03050), as in step 5 of module M00019.
(2) 3-Methyl-2-oxobutanoic acid <=> 2-Dehydropantoate. 5,10-Methylenetetrahydrofolate + 3-Methyl-2-oxobutanoic acid + H2O <=> Tetrahydrofolate + 2-Dehydropantoate (R01226, EC 2.1.2.11). Catalysed by 3-methyl-2-oxobutanoate hydroxymethyltransferase: WV31_11810.
(3) 2-Dehydropantoate <=> (R)-Pantoate. (R)-Pantoate + NADP+ <=> 2-Dehydropantoate + NADPH + H+ (R02472, EC 1.1.1.169). Catalysed by 2-dehydropantoate 2-reductase: WV31_20040.
(4) New starting compound: L-Aspartate <=> beta-Alanine. L-Aspartate <=> beta-Alanine + CO2 (R00489, EC 4.1.1.11). Catalysed by aspartate 1-decarboxylase: WV31_14580.
(5) (R)-Pantoate + beta-Alanine <=> Pantothenate. ATP + (R)-Pantoate + beta-Alanine <=> AMP + Diphosphate + Pantothenate (R02473, EC 6.3.2.1). Catalysed by pantoate--beta-alanine ligase: WV31_11805.

## Leucine biosynthesis, 2-oxoisovalerate => 2-oxoisocaproate (module M00432, complete in this genome)
(1) 3-Methyl-2-oxobutanoic acid + Acetyl-CoA <=> alpha-Isopropylmalate. alpha-Isopropylmalate + CoA <=> Acetyl-CoA + 3-Methyl-2-oxobutanoic acid + H2O (R01213, EC 2.3.3.13). Catalysed by 2-isopropylmalate synthase: WV31_00775, WV31_00965, WV31_19260.
(2) alpha-Isopropylmalate <=> (2R,3S)-3-Isopropylmalate. alpha-Isopropylmalate <=> 2-Isopropylmaleate + H2O (R03968, EC 4.2.1.33). Catalysed by 3-isopropylmalate/(R)-2-methylmalate dehydratase large subunit: WV31_03810; 3-isopropylmalate/(R)-2-methylmalate dehydratase small subunit: WV31_03820. Then: (2R,3S)-3-Isopropylmalate <=> 2-Isopropylmaleate + H2O (R04001, EC 4.2.1.33). Catalysed by 3-isopropylmalate/(R)-2-methylmalate dehydratase large subunit: WV31_03810; 3-isopropylmalate/(R)-2-methylmalate dehydratase small subunit: WV31_03820.
(3) (2R,3S)-3-Isopropylmalate => 4-Methyl-2-oxopentanoate. (2R,3S)-3-Isopropylmalate + NAD+ <=> (2S)-2-Isopropyl-3-oxosuccinate + NADH + H+ (R04426, EC 1.1.1.85). Catalysed by 3-isopropylmalate dehydrogenase: WV31_03825. Then: 4-Methyl-2-oxopentanoate + CO2 <=> (2S)-2-Isopropyl-3-oxosuccinate (R01652). Non-enzymatic.

## Riboflavin biosynthesis, plants and bacteria, GTP => riboflavin/FMN/FAD (module M00125, partly present)
(1) GTP <=> 2,5-Diamino-6-(5-phospho-D-ribosylamino)pyrimidin-4(3H)-one. GTP + 4 H2O <=> Formate + 2,5-Diamino-6-(5-phospho-D-ribosylamino)pyrimidin-4(3H)-one + 2 Orthophosphate (R00425, EC 3.5.4.25). Catalysed by GTP cyclohydrolase II: WV31_12750; 3,4-dihydroxy 2-butanone 4-phosphate synthase / GTP cyclohydrolase II: WV31_07775.
(2) 2,5-Diamino-6-(5-phospho-D-ribosylamino)pyrimidin-4(3H)-one <=> 5-Amino-6-(5'-phosphoribosylamino)uracil. 2,5-Diamino-6-(5-phospho-D-ribosylamino)pyrimidin-4(3H)-one + H2O <=> 5-Amino-6-(5'-phosphoribosylamino)uracil + Ammonia (R03459, EC 3.5.4.26). Catalysed by diaminohydroxyphosphoribosylaminopyrimidine deaminase / 5-amino-6-(5-phosphoribosylamino)uracil reductase: WV31_07785.
(3) 5-Amino-6-(5'-phosphoribosylamino)uracil <=> 5-Amino-6-(5'-phospho-D-ribitylamino)uracil. 5-Amino-6-(5'-phospho-D-ribitylamino)uracil + NADP+ <=> 5-Amino-6-(5'-phosphoribosylamino)uracil + NADPH + H+ (R03458, EC 1.1.1.193). Catalysed by diaminohydroxyphosphoribosylaminopyrimidine deaminase / 5-amino-6-(5-phosphoribosylamino)uracil reductase: WV31_07785.
(4) 5-Amino-6-(5'-phospho-D-ribitylamino)uracil <=> 5-Amino-6-(1-D-ribitylamino)uracil. Reaction R07280. No gene is listed for this step.
(5) New starting compound: D-Ribulose 5-phosphate <=> L-3,4-Dihydroxybutan-2-one 4-phosphate. D-Ribulose 5-phosphate <=> L-3,4-Dihydroxybutan-2-one 4-phosphate + Formate (R07281, EC 4.1.99.12). Catalysed by 3,4-dihydroxy 2-butanone 4-phosphate synthase / GTP cyclohydrolase II: WV31_07775.
(6) 5-Amino-6-(1-D-ribitylamino)uracil + L-3,4-Dihydroxybutan-2-one 4-phosphate <=> 6,7-Dimethyl-8-(D-ribityl)lumazine. 5-Amino-6-(1-D-ribitylamino)uracil + L-3,4-Dihydroxybutan-2-one 4-phosphate <=> 6,7-Dimethyl-8-(D-ribityl)lumazine + 2 H2O + Orthophosphate (R04457, EC 2.5.1.78). Catalysed by 6,7-dimethyl-8-ribityllumazine synthase: WV31_07770.
(7) 6,7-Dimethyl-8-(D-ribityl)lumazine <=> Riboflavin. 2 6,7-Dimethyl-8-(D-ribityl)lumazine <=> Riboflavin + 5-Amino-6-(1-D-ribitylamino)uracil (R00066, EC 2.5.1.9). Catalysed by riboflavin synthase: WV31_07780.
(8) Riboflavin <=> FMN. ATP + Riboflavin <=> ADP + FMN (R00549, EC 2.7.1.26). Catalysed by riboflavin kinase / FMN adenylyltransferase: WV31_01255.
(9) FMN <=> FAD. ATP + FMN <=> Diphosphate + FAD (R00161, EC 2.7.7.2). Catalysed by riboflavin kinase / FMN adenylyltransferase: WV31_01255.

## Heme biosynthesis, plants and bacteria, glutamate => heme (module M00121, partly present)
(1) L-Glutamate <=> L-Glutamyl-tRNA(Glu). tRNA(Glu) + L-Glutamate + ATP <=> L-Glutamyl-tRNA(Glu) + Diphosphate + AMP (R05578, EC 6.1.1.17). Catalysed by glutamyl-tRNA synthetase: WV31_09330, WV31_17085.
(2) L-Glutamyl-tRNA(Glu) <=> (S)-4-Amino-5-oxopentanoate. L-Glutamyl-tRNA(Glu) + NADPH + H+ <=> (S)-4-Amino-5-oxopentanoate + tRNA(Glu) + NADP+ (R04109, EC 1.2.1.70). Catalysed by glutamyl-tRNA reductase: WV31_20360.
(3) (S)-4-Amino-5-oxopentanoate <=> 5-Aminolevulinate. Reaction R02272. No gene is listed for this step.
(4) 5-Aminolevulinate <=> Porphobilinogen. 2 5-Aminolevulinate <=> Porphobilinogen + 2 H2O (R00036, EC 4.2.1.24). Catalysed by porphobilinogen synthase: WV31_06450.
(5) Porphobilinogen <=> Hydroxymethylbilane. 4 Porphobilinogen + H2O <=> Hydroxymethylbilane + 4 Ammonia (R00084, EC 2.5.1.61). Catalysed by hydroxymethylbilane synthase: WV31_11955.
(6) Hydroxymethylbilane <=> Uroporphyrinogen III. Hydroxymethylbilane <=> Uroporphyrinogen III + H2O (R03165, EC 4.2.1.75). Catalysed by uroporphyrinogen-III synthase: WV31_11960.
(7) Uroporphyrinogen III <=> Coproporphyrinogen III. Uroporphyrinogen III <=> Coproporphyrinogen III + 4 CO2 (R03197, EC 4.1.1.37). Catalysed by uroporphyrinogen decarboxylase: WV31_12505.
(8) Coproporphyrinogen III <=> Protoporphyrinogen IX. Coproporphyrinogen III + 2 S-Adenosyl-L-methionine <=> Protoporphyrinogen IX + 2 CO2 + 2 L-Methionine + 2 5'-Deoxyadenosine (R06895, EC 1.3.98.3). Catalysed by oxygen-independent coproporphyrinogen III oxidase: WV31_05765.
(9) Protoporphyrinogen IX => Protoporphyrin. Protoporphyrinogen IX + 3 Acceptor <=> Protoporphyrin + 3 Reduced acceptor (R12605, EC 1.3.99.-). Catalysed by protoporphyrinogen IX oxidase: WV31_12515.
(10) Protoporphyrin <=> Heme. Protoporphyrin + Fe2+ <=> Heme + 2 H+ (R00310, EC 4.98.1.1). Catalysed by protoporphyrin/coproporphyrin ferrochelatase: WV31_12510.

## C5 isoprenoid biosynthesis, non-mevalonate pathway (module M00096, partly present)
(1) D-Glyceraldehyde 3-phosphate + Pyruvate <=> 1-Deoxy-D-xylulose 5-phosphate. Pyruvate + D-Glyceraldehyde 3-phosphate <=> 1-Deoxy-D-xylulose 5-phosphate + CO2 (R05636, EC 2.2.1.7). Catalysed by 1-deoxy-D-xylulose-5-phosphate synthase: WV31_19785.
(2) 1-Deoxy-D-xylulose 5-phosphate <=> 2-C-Methyl-D-erythritol 4-phosphate. 2-C-Methyl-D-erythritol 4-phosphate + NADP+ <=> 1-Deoxy-D-xylulose 5-phosphate + NADPH + H+ (R05688, EC 1.1.1.267). Catalysed by 1-deoxy-D-xylulose-5-phosphate reductoisomerase: WV31_07145.
(3) 2-C-Methyl-D-erythritol 4-phosphate <=> 4-(Cytidine 5'-diphospho)-2-C-methyl-D-erythritol. 2-C-Methyl-D-erythritol 4-phosphate + CTP <=> 4-(Cytidine 5'-diphospho)-2-C-methyl-D-erythritol + Diphosphate (R05633, EC 2.7.7.60). Catalysed by 2-C-methyl-D-erythritol 4-phosphate cytidylyltransferase / 2-C-methyl-D-erythritol 2,4-cyclodiphosphate synthase: ispDF (WV31_07680).
(4) 4-(Cytidine 5'-diphospho)-2-C-methyl-D-erythritol <=> 2-Phospho-4-(cytidine 5'-diphospho)-2-C-methyl-D-erythritol. 4-(Cytidine 5'-diphospho)-2-C-methyl-D-erythritol + ATP <=> 2-Phospho-4-(cytidine 5'-diphospho)-2-C-methyl-D-erythritol + ADP (R05634, EC 2.7.1.148). Catalysed by 4-diphosphocytidyl-2-C-methyl-D-erythritol kinase: WV31_12000.
(5) 2-Phospho-4-(cytidine 5'-diphospho)-2-C-methyl-D-erythritol <=> 2-C-Methyl-D-erythritol 2,4-cyclodiphosphate. 2-Phospho-4-(cytidine 5'-diphospho)-2-C-methyl-D-erythritol <=> 2-C-Methyl-D-erythritol 2,4-cyclodiphosphate + CMP (R05637, EC 4.6.1.12). Catalysed by 2-C-methyl-D-erythritol 4-phosphate cytidylyltransferase / 2-C-methyl-D-erythritol 2,4-cyclodiphosphate synthase: ispDF.
(6) 2-C-Methyl-D-erythritol 2,4-cyclodiphosphate <=> 1-Hydroxy-2-methyl-2-butenyl 4-diphosphate. 2-C-Methyl-D-erythritol 2,4-cyclodiphosphate + 2 Reduced ferredoxin <=> 1-Hydroxy-2-methyl-2-butenyl 4-diphosphate + H2O + 2 Oxidized ferredoxin (R08689, EC 1.17.7.1). Catalysed by (E)-4-hydroxy-3-methylbut-2-enyl-diphosphate synthase: WV31_20370. Alternatively: 1-Hydroxy-2-methyl-2-butenyl 4-diphosphate + H2O + Oxidized flavodoxin <=> 2-C-Methyl-D-erythritol 2,4-cyclodiphosphate + Reduced flavodoxin (R10859, EC 1.17.7.3). Catalysed by (E)-4-hydroxy-3-methylbut-2-enyl-diphosphate synthase: WV31_20370.
(7) 1-Hydroxy-2-methyl-2-butenyl 4-diphosphate <=> Isopentenyl diphosphate. 1-Hydroxy-2-methyl-2-butenyl 4-diphosphate + 2 Reduced ferredoxin + 2 H+ <=> Isopentenyl diphosphate + 2 Oxidized ferredoxin + H2O (R05884, EC 1.17.7.4). Catalysed by 4-hydroxy-3-methylbut-2-en-1-yl diphosphate reductase: WV31_01440.
(8) Isopentenyl diphosphate <=> Dimethylallyl diphosphate. Reaction R01123. No gene is listed for this step.

## Lysine biosynthesis, DAP aminotransferase pathway, aspartate => lysine (module M00527, partly present)
(1) L-Aspartate <=> 4-Phospho-L-aspartate. Reaction R00480 (WV31_20390), as in step 1 of module M00018.
(2) 4-Phospho-L-aspartate <=> L-Aspartate 4-semialdehyde. Reaction R02291 (WV31_03575), as in step 2 of module M00018.
(3) L-Aspartate 4-semialdehyde <=> (2S,4S)-4-Hydroxy-2,3,4,5-tetrahydrodipicolinate. L-Aspartate 4-semialdehyde + Pyruvate <=> (2S,4S)-4-Hydroxy-2,3,4,5-tetrahydrodipicolinate + H2O (R10147, EC 4.3.3.7). Catalysed by 4-hydroxy-tetrahydrodipicolinate synthase: WV31_06745, WV31_07845.
(4) (2S,4S)-4-Hydroxy-2,3,4,5-tetrahydrodipicolinate <=> 2,3,4,5-Tetrahydrodipicolinate. 2,3,4,5-Tetrahydrodipicolinate + NAD+ + H2O <=> (2S,4S)-4-Hydroxy-2,3,4,5-tetrahydrodipicolinate + NADH + H+ (R04198, EC 1.17.1.8). Catalysed by 4-hydroxy-tetrahydrodipicolinate reductase: WV31_12295. Alternatively: 2,3,4,5-Tetrahydrodipicolinate + NADP+ + H2O <=> (2S,4S)-4-Hydroxy-2,3,4,5-tetrahydrodipicolinate + NADPH + H+ (R04199, EC 1.17.1.8). Catalysed by 4-hydroxy-tetrahydrodipicolinate reductase: WV31_12295.
(5) 2,3,4,5-Tetrahydrodipicolinate <=> LL-2,6-Diaminoheptanedioate. Reaction R07613. No gene is listed for this step.
(6) LL-2,6-Diaminoheptanedioate <=> meso-2,6-Diaminoheptanedioate (R02735, EC 5.1.1.7). Catalysed by diaminopimelate epimerase: WV31_13860.
(7) meso-2,6-Diaminoheptanedioate <=> L-Lysine. meso-2,6-Diaminoheptanedioate <=> L-Lysine + CO2 (R00451, EC 4.1.1.20). Catalysed by diaminopimelate decarboxylase: WV31_12275.

## Ubiquinone biosynthesis, prokaryotes, chorismate (+ polyprenyl-PP) => ubiquinol (module M00117, partly present)
(1) Chorismate <=> 4-Hydroxybenzoate. Reaction R01302. No gene is listed for this step.
(2) 4-Hydroxybenzoate + all-trans-Polyprenyl diphosphate <=> 4-Hydroxy-3-polyprenylbenzoate. all-trans-Polyprenyl diphosphate + 4-Hydroxybenzoate <=> 4-Hydroxy-3-polyprenylbenzoate + Diphosphate (R05000, EC 2.5.1.39). Catalysed by 4-hydroxybenzoate polyprenyltransferase: WV31_01405.
(3) 4-Hydroxy-3-polyprenylbenzoate <=> 2-Polyprenylphenol. 2-Polyprenylphenol + CO2 <=> 4-Hydroxy-3-polyprenylbenzoate (R04985, EC 4.1.1.98). Catalysed by 4-hydroxy-3-polyprenylbenzoate decarboxylase: WV31_13760; flavin prenyltransferase: WV31_06530.
(4) 2-Polyprenylphenol <=> 2-Polyprenyl-6-hydroxyphenol. Reaction R08768. No gene is listed for this step.
(5) 2-Polyprenyl-6-hydroxyphenol <=> 2-Polyprenyl-6-methoxyphenol. 2-Polyprenyl-6-hydroxyphenol + S-Adenosyl-L-methionine <=> 2-Polyprenyl-6-methoxyphenol + S-Adenosyl-L-homocysteine (R08769, EC 2.1.1.222). Catalysed by 2-polyprenyl-6-hydroxyphenyl methylase / 3-demethylubiquinone-9 3-methyltransferase: WV31_20395.
(6) 2-Polyprenyl-6-methoxyphenol <=> 2-Methoxy-6-all-trans-polyprenyl-1,4-benzoquinol. 2-Polyprenyl-6-methoxyphenol + Oxygen <=> 2-Methoxy-6-all-trans-polyprenyl-1,4-benzoquinol + H2O (R12658, EC 1.14.13.-). Catalysed by 2-octaprenyl-6-methoxyphenol hydroxylase: WV31_12710.
(7) 2-Methoxy-6-all-trans-polyprenyl-1,4-benzoquinol <=> 5-Methoxy-2-methyl-3-(all-trans-polyprenyl)benzene-1,4-diol. S-Adenosyl-L-methionine + 2-Methoxy-6-all-trans-polyprenyl-1,4-benzoquinol <=> S-Adenosyl-L-homocysteine + 5-Methoxy-2-methyl-3-(all-trans-polyprenyl)benzene-1,4-diol (R09737, EC 2.1.1.201). Catalysed by demethylmenaquinone methyltransferase / 2-methoxy-6-polyprenyl-1,4-benzoquinol methylase: ubiE (WV31_02890), ubiE (WV31_18510).
(8) 5-Methoxy-2-methyl-3-(all-trans-polyprenyl)benzene-1,4-diol <=> 3-Demethylubiquinol. 5-Methoxy-2-methyl-3-(all-trans-polyprenyl)benzene-1,4-diol + Reduced acceptor + Oxygen <=> 3-Demethylubiquinol + Acceptor + H2O (R12067, EC 1.14.99.60). Catalysed by 3-demethoxyubiquinol 3-hydroxylase: WV31_05635.
(9) 3-Demethylubiquinol <=> Ubiquinol. S-Adenosyl-L-methionine + 3-Demethylubiquinol <=> S-Adenosyl-L-homocysteine + Ubiquinol (R12657, EC 2.1.1.64). Catalysed by 2-polyprenyl-6-hydroxyphenyl methylase / 3-demethylubiquinone-9 3-methyltransferase: WV31_20395.

## Ubiquinone biosynthesis, O2-independent, prokaryotes, chorismate (+ polyprenyl-PP) => ubiquinol (module M00989, partly present)
(1) Chorismate <=> 4-Hydroxybenzoate. Reaction R01302. No gene is listed for this step.
(2) 4-Hydroxybenzoate + all-trans-Polyprenyl diphosphate <=> 4-Hydroxy-3-polyprenylbenzoate. Reaction R05000 (WV31_01405), as in step 2 of module M00117.
(3) 4-Hydroxy-3-polyprenylbenzoate <=> 2-Polyprenylphenol. Reaction R04985 (WV31_13760, WV31_06530), as in step 3 of module M00117.
(4) 2-Polyprenylphenol <=> 2-Polyprenyl-6-hydroxyphenol. 2-Polyprenylphenol + Prephenate + Acceptor <=> 2-Polyprenyl-6-hydroxyphenol + Phenylpyruvate + CO2 + Reduced acceptor (R13439, EC 1.97.1.15). Catalysed by 2-(all-trans-polyprenyl)phenol 6-hydroxylase (prephenate) UbiU: WV31_03360; 2-(all-trans-polyprenyl)phenol 6-hydroxylase (prephenate) UbiV: WV31_03365.
(5) 2-Polyprenyl-6-hydroxyphenol <=> 2-Polyprenyl-6-methoxyphenol. Reaction R08769 (WV31_20395), as in step 5 of module M00117.
(6) 2-Polyprenyl-6-methoxyphenol <=> 2-Methoxy-6-all-trans-polyprenyl-1,4-benzoquinol. 2-Polyprenyl-6-methoxyphenol + Prephenate + Acceptor <=> 2-Methoxy-6-all-trans-polyprenyl-1,4-benzoquinol + Phenylpyruvate + CO2 + Reduced acceptor (R13440, EC 1.97.1.15). Catalysed by 2-(all-trans-polyprenyl)phenol 6-hydroxylase (prephenate) UbiU: WV31_03360; 2-(all-trans-polyprenyl)phenol 6-hydroxylase (prephenate) UbiV: WV31_03365.
(7) 2-Methoxy-6-all-trans-polyprenyl-1,4-benzoquinol <=> 5-Methoxy-2-methyl-3-(all-trans-polyprenyl)benzene-1,4-diol. Reaction R09737 (ubiE), as in step 7 of module M00117.
(8) 5-Methoxy-2-methyl-3-(all-trans-polyprenyl)benzene-1,4-diol <=> 3-Demethylubiquinol. 5-Methoxy-2-methyl-3-(all-trans-polyprenyl)benzene-1,4-diol + Prephenate + Acceptor <=> 3-Demethylubiquinol + Phenylpyruvate + CO2 + Reduced acceptor (R13441, EC 1.97.1.15). Catalysed by 2-(all-trans-polyprenyl)phenol 6-hydroxylase (prephenate) UbiU: WV31_03360; 2-(all-trans-polyprenyl)phenol 6-hydroxylase (prephenate) UbiV: WV31_03365.
(9) 3-Demethylubiquinol <=> Ubiquinol. Reaction R12657 (WV31_20395), as in step 9 of module M00117.

## Ornithine-ammonia cycle (module M00978, partly present)
(1) Ammonia <=> L-Glutamine. ATP + L-Glutamate + Ammonia <=> ADP + Orthophosphate + L-Glutamine (R00253, EC 6.3.1.2). Catalysed by glutamine synthetase: WV31_02550.
(2) L-Glutamine <=> Carbamoyl phosphate. 2 ATP + L-Glutamine + HCO3- + H2O <=> 2 ADP + Orthophosphate + L-Glutamate + Carbamoyl phosphate (R00575, EC 6.3.5.5). Catalysed by carbamoyl-phosphate synthase large subunit: WV31_02505; carbamoyl-phosphate synthase small subunit: WV31_02515.
(3) Carbamoyl phosphate <=> L-Citrulline. Carbamoyl phosphate + L-Ornithine <=> Orthophosphate + L-Citrulline (R01398, EC 2.1.3.3). Catalysed by ornithine carbamoyltransferase: WV31_14345.
(4) L-Citrulline <=> N-(L-Arginino)succinate. ATP + L-Citrulline + L-Aspartate <=> AMP + Diphosphate + N-(L-Arginino)succinate (R01954, EC 6.3.4.5). Catalysed by argininosuccinate synthase: WV31_14815.
(5) N-(L-Arginino)succinate <=> L-Arginine. N-(L-Arginino)succinate <=> Fumarate + L-Arginine (R01086, EC 4.3.2.1). Catalysed by argininosuccinate lyase: WV31_12270.
(6) L-Arginine <=> CO2 + Ammonia. Reaction R13308. No gene is listed for this step.

## Glyoxylate cycle (module M00012, partly present)
(1) Acetyl-CoA + Oxaloacetate <=> Citrate. Citrate + CoA <=> Acetyl-CoA + H2O + Oxaloacetate (R00351, EC 2.3.3.1). Catalysed by citrate synthase: WV31_09335.
(2) Citrate <=> cis-Aconitate. Citrate <=> cis-Aconitate + H2O (R01325, EC 4.2.1.3). Catalysed by aconitate hydratase 2 / 2-methylisocitrate dehydratase: WV31_11660; aconitate hydratase A / 2-methylisocitrate dehydratase: WV31_04645.
(3) cis-Aconitate <=> Isocitrate. Isocitrate <=> cis-Aconitate + H2O (R01900, EC 4.2.1.3). Catalysed by aconitate hydratase 2 / 2-methylisocitrate dehydratase: WV31_11660; aconitate hydratase A / 2-methylisocitrate dehydratase: WV31_04645.
(4) Isocitrate <=> Glyoxylate. Reaction R00479. No gene is listed for this step.
(5) Acetyl-CoA + Glyoxylate => (S)-Malate. Reaction R00472 or R00473 then R10612. No gene is listed for this step.
(6) (S)-Malate <=> Oxaloacetate. (S)-Malate + NAD+ <=> Oxaloacetate + NADH + H+ (R00342, EC 1.1.1.37). Catalysed by malate dehydrogenase: WV31_15070.

## Trehalose biosynthesis, D-glucose-1P => trehalose (module M00565, partly present)
(1) D-Glucose 1-phosphate <=> ADP-glucose. ATP + D-Glucose 1-phosphate <=> Diphosphate + ADP-glucose (R00948, EC 2.7.7.27). Catalysed by glucose-1-phosphate adenylyltransferase: WV31_19390.
(2) ADP-glucose <=> Amylose. ADP-glucose + Amylose <=> ADP + Amylose (R02421, EC 2.4.1.21). Catalysed by starch synthase: WV31_19385.
(3) Amylose <=> Starch (R02110, EC 2.4.1.18). Catalysed by 1,4-alpha-glucan branching enzyme: WV31_18565.
(4) Starch <=> Maltodextrin. Starch + n H2O <=> (n+1) Maltodextrin (R11261, EC 3.2.1.68). Catalysed by isoamylase: WV31_18580.
(5) Maltodextrin <=> 1-alpha-D-[(1->4)-alpha-D-Glucosyl](n-1)-alpha-D-glucopyranoside. Reaction R01824. No gene is listed for this step.
(6) 1-alpha-D-[(1->4)-alpha-D-Glucosyl](n-1)-alpha-D-glucopyranoside <=> alpha,alpha-Trehalose. Reaction R11256. No gene is listed for this step.

## C10-C20 isoprenoid biosynthesis, bacteria (module M00364, partly present)
(1) Dimethylallyl diphosphate + Isopentenyl diphosphate <=> Geranyl diphosphate. Dimethylallyl diphosphate + Isopentenyl diphosphate <=> Diphosphate + Geranyl diphosphate (R01658, EC 2.5.1.1). Catalysed by farnesyl diphosphate synthase: WV31_19780.
(2) Geranyl diphosphate + Isopentenyl diphosphate <=> trans,trans-Farnesyl diphosphate. Geranyl diphosphate + Isopentenyl diphosphate <=> Diphosphate + trans,trans-Farnesyl diphosphate (R02003, EC 2.5.1.10). Catalysed by farnesyl diphosphate synthase: WV31_19780.
(3) trans,trans-Farnesyl diphosphate + Isopentenyl diphosphate <=> Geranylgeranyl diphosphate. Reaction R02061. No gene is listed for this step.

## Tyrosine biosynthesis, chorismate => arogenate => tyrosine (module M00040, partly present)
(1) Chorismate <=> Prephenate (R01715, EC 5.4.99.5). Catalysed by chorismate mutase / prephenate dehydratase: WV31_14995.
(2) Prephenate <=> L-Arogenate. Reaction R01731. No gene is listed for this step.
(3) L-Arogenate <=> L-Tyrosine. L-Arogenate + NAD+ <=> L-Tyrosine + CO2 + NADH + H+ (R00732, EC 1.3.1.43). Catalysed by cyclohexadieny/prephenate dehydrogenase: WV31_14985.

## Further reactions
  3-Oxo-OPC8-CoA <=> OPC6-CoA. OPC6-CoA + Acetyl-CoA <=> CoA + 3-Oxo-OPC8-CoA (R07891, EC 2.3.1.16). Catalysed by acetyl-CoA acyltransferase: WV31_20635.
  3-Oxo-OPC6-CoA <=> OPC4-CoA. OPC4-CoA + Acetyl-CoA <=> CoA + 3-Oxo-OPC6-CoA (R07895, EC 2.3.1.16). Catalysed by acetyl-CoA acyltransferase: WV31_20635.
  3-Oxo-OPC4-CoA <=> (+)-7-Isojasmonic acid CoA. (+)-7-Isojasmonic acid CoA + Acetyl-CoA <=> CoA + 3-Oxo-OPC4-CoA (R07899, EC 2.3.1.16). Catalysed by acetyl-CoA acyltransferase: WV31_20635.
  Geranylgeranyl diphosphate <=> Prephytoene diphosphate. 2 Geranylgeranyl diphosphate <=> Diphosphate + Prephytoene diphosphate (R02065, EC 2.5.1.32). Catalysed by 15-cis-phytoene synthase: WV31_06950.
  Prephytoene diphosphate <=> 15-cis-Phytoene. Prephytoene diphosphate <=> Diphosphate + 15-cis-Phytoene (R04218, EC 2.5.1.32). Catalysed by 15-cis-phytoene synthase: WV31_06950.
  Acetyl-CoA <=> Acetoacetyl-CoA. 2 Acetyl-CoA <=> CoA + Acetoacetyl-CoA (R00238, EC 2.3.1.16, 2.3.1.9). Catalysed by acetyl-CoA C-acetyltransferase: WV31_01210, WV31_16405; acetyl-CoA acyltransferase: WV31_20635.
  trans-Anhydromevalonate 5-phosphate <=> Isopentenyl phosphate. trans-Anhydromevalonate 5-phosphate <=> Isopentenyl phosphate + CO2 (R12895, EC 4.1.1.126). Catalysed by flavin prenyltransferase: WV31_06530.
  D-Ribulose 1,5-bisphosphate <=> 2-Phosphoglycolate + 3-Phospho-D-glycerate. D-Ribulose 1,5-bisphosphate + Oxygen <=> 3-Phospho-D-glycerate + 2-Phosphoglycolate (R03140, EC 4.1.1.39). Catalysed by ribulose-bisphosphate carboxylase large chain: WV31_05775.
  2-Phosphoglycolate <=> Glycolate. 2-Phosphoglycolate + H2O <=> Glycolate + Orthophosphate (R01334, EC 3.1.3.18). Catalysed by phosphoglycolate phosphatase: WV31_07640, WV31_17290, WV31_18370.
  Glyoxylate + L-Glutamate <=> 2-Oxoglutarate + Glycine. Glycine + 2-Oxoglutarate <=> Glyoxylate + L-Glutamate (R00372, EC 2.6.1.44). Catalysed by alanine-glyoxylate transaminase / serine-glyoxylate transaminase / serine-pyruvate transaminase: WV31_07605, WV31_12065.
  Glycine <=> L-Serine. 5,10-Methylenetetrahydrofolate + Glycine + H2O <=> Tetrahydrofolate + L-Serine (R00945, EC 2.1.2.1). Catalysed by glycine hydroxymethyltransferase: glyA (WV31_07795).
  L-Serine + Glyoxylate <=> Hydroxypyruvate + Glycine (R00588, EC 2.6.1.45). Catalysed by alanine-glyoxylate transaminase / serine-glyoxylate transaminase / serine-pyruvate transaminase: WV31_07605, WV31_12065.
  Hydroxypyruvate <=> D-Glycerate. D-Glycerate + NAD+ <=> Hydroxypyruvate + NADH + H+ (R01388, EC 1.1.1.26). Catalysed by glyoxylate reductase: WV31_13985.
  Glycine <=> Ammonia. Glycine + Tetrahydrofolate + NAD+ <=> 5,10-Methylenetetrahydrofolate + Ammonia + CO2 + NADH + H+ (R01221, EC 1.4.1.27). Catalysed by glycine cleavage system P protein (glycine dehydrogenase) subunit 1: WV31_01420; glycine cleavage system P protein (glycine dehydrogenase) subunit 2: WV31_01415; dihydrolipoyl dehydrogenase: WV31_06625, WV31_15045; glycine cleavage system T protein (aminomethyltransferase): gcvT (WV31_01430); glycine cleavage system H protein: WV31_01425.
  1,4-Dihydroxy-2-naphthoate + all-trans-Polyprenyl diphosphate <=> Demethylmenaquinol. all-trans-Polyprenyl diphosphate + 1,4-Dihydroxy-2-naphthoate <=> Demethylmenaquinol + Diphosphate + CO2 (R10757, EC 2.5.1.74). Catalysed by 1,4-dihydroxy-2-naphthoate polyprenyltransferase: WV31_11930, WV31_18515.
  Demethylmenaquinol <=> Menaquinol. Demethylmenaquinol + S-Adenosyl-L-methionine <=> Menaquinol + S-Adenosyl-L-homocysteine (R09736, EC 2.1.1.163). Catalysed by demethylmenaquinone methyltransferase / 2-methoxy-6-polyprenyl-1,4-benzoquinol methylase: ubiE.
  3,4-Dihydroxy-L-phenylalanine <=> 4,5-seco-Dopa. 3,4-Dihydroxy-L-phenylalanine + Oxygen <=> 4,5-seco-Dopa (R08836, EC 1.13.11.-). Catalysed by 4,5-DOPA dioxygenase extradiol: WV31_13715.
  D-Fructose 6-phosphate <=> D-Mannose 6-phosphate. D-Mannose 6-phosphate <=> D-Fructose 6-phosphate (R00772, EC 5.3.1.8). Catalysed by mannose-1-phosphate guanylyltransferase / mannose-6-phosphate isomerase: WV31_12840.
  D-Mannose 6-phosphate <=> D-Mannose 1-phosphate (R01818, EC 5.4.2.8). Catalysed by phosphomannomutase: WV31_03645.
  D-Mannose 1-phosphate <=> GDP-mannose. GTP + D-Mannose 1-phosphate <=> Diphosphate + GDP-mannose (R00885, EC 2.7.7.13). Catalysed by mannose-1-phosphate guanylyltransferase / mannose-6-phosphate isomerase: WV31_12840.
  Glycine <=> 5-Aminolevulinate. Succinyl-CoA + Glycine <=> 5-Aminolevulinate + CoA + CO2 (R00830, EC 2.3.1.37). Catalysed by 5-aminolevulinate synthase: WV31_18870.
  Uroporphyrinogen III <=> Precorrin 2. 2 S-Adenosyl-L-methionine + Uroporphyrinogen III <=> 2 S-Adenosyl-L-homocysteine + Precorrin 2 (R03194, EC 2.1.1.107). Catalysed by uroporphyrin-III C-methyltransferase: WV31_00275, WV31_03240, WV31_17840.
  Anthranilate <=> Anthraniloyl-CoA. ATP + Anthranilate + CoA <=> AMP + Diphosphate + Anthraniloyl-CoA (R00982, EC 6.2.1.32). Catalysed by 2-aminobenzoate-CoA ligase: WV31_07975, WV31_20530.
  Anthraniloyl-CoA <=> 2-Methylquinolin-4-ol. Anthraniloyl-CoA + 2 Malonyl-CoA <=> 2-Methylquinolin-4-ol + 3 CO2 + 3 CoA (R12049, EC 2.3.1.-). Catalysed by acyl carrier protein: WV31_19425.
  Indoleglycerol phosphate <=> Indole. Indoleglycerol phosphate <=> Indole + D-Glyceraldehyde 3-phosphate (R02340, EC 4.2.1.20). Catalysed by tryptophan synthase alpha chain: WV31_14635; tryptophan synthase beta chain: WV31_14640; tryptophan synthase beta chain: WV31_09250.
  L-Methionine <=> S-Adenosyl-L-methionine. Orthophosphate + Diphosphate + S-Adenosyl-L-methionine <=> ATP + L-Methionine + H2O (R00177, EC 2.5.1.6). Catalysed by S-adenosylmethionine synthetase: WV31_12170.
  L-Tryptophan <=> Tryptamine. L-Tryptophan <=> Tryptamine + CO2 (R00685, EC 4.1.1.105, 4.1.1.28). Catalysed by aromatic-L-amino-acid/L-tryptophan decarboxylase: WV31_09565, ubiquinol.
  L-Serine <=> O-Acetyl-L-serine. L-Serine + Acetyl-CoA <=> O-Acetyl-L-serine + CoA (R00586, EC 2.3.1.30). Catalysed by serine O-acetyltransferase: WV31_18760.
